Path2Models BMID000000141907: Benzoate degradation
Organism: Caldilinea aerophila (strain DSM 14535 / JCM 11387 / NBRC 104270 / STL-6-O1)
9 reactions and 10 genes.
The model assigns no subsystems; reactions are grouped by the KEGG pathway of their KEGG reaction, so a group may be only a fragment of its pathway. Arrows are two-way because the pipeline did not curate directions.

1. (S)-3-Hydroxybutanoyl-CoA hydro-lyase, EC 4.2.1.-, 4.2.1.116, 4.2.1.17, 4.2.1.55
   H2O + crotonoyl-CoA(4-) <=> (S)-3-hydroxybutanoyl-CoA(4-)  (intracellular)
   Genes: CLDAP_07100
   KEGG R03026

2. (S)-3-Hydroxybutanoyl-CoA:NADP+ oxidoreductase, EC 1.1.1.157, 1.1.1.35
   H(+) + acetoacetyl-CoA(4-) + NADPH <=> (S)-3-hydroxybutanoyl-CoA(4-) + NADP(+)  (intracellular)
   Genes: CLDAP_10720
   KEGG R01976

3. Acetyl-CoA:acetyl-CoA C-acetyltransferase, EC 2.3.1.16, 2.3.1.9
   CoA + acetoacetyl-CoA(4-) <=> 2 acetyl-CoA(4-)  (intracellular)
   Genes: CLDAP_24690 or CLDAP_27990 or CLDAP_39530
   KEGG R00238

4. acetaldehyde:NAD+ oxidoreductase (CoA-acetylating), EC 1.2.1.10
   H(+) + NADH(2-) + acetyl-CoA(4-) <=> CoA + acetaldehyde + NAD(+)  (intracellular)
   Genes: CLDAP_40970
   KEGG R00228

5. 4-hydroxy-2-oxopentanoate pyruvate-lyase (acetaldehyde-forming), EC 4.1.3.39
   pyruvate + acetaldehyde <=> 4-hydroxy-2-oxopentanoate  (intracellular)
   Genes: CLDAP_40960
   KEGG R00750

6. R02601, EC 4.2.1.-, 4.2.1.80
   H2O + 2-Hydroxy-2,4-pentadienoate <=> 4-hydroxy-2-oxopentanoate  (intracellular)
   Genes: CLDAP_40920
   KEGG R02601

7. benzene,NADH:oxygene 1,2-oxidoreductase, EC 1.14.12.3
   H(+) + NADH(2-) + benzene + dioxygen <=> cis-1,2-dihydrobenzene-1,2-diol + NAD(+)  (intracellular)
   Genes: CLDAP_20390
   KEGG R03543

8. Catechol:oxygen 2,3-oxidoreductase (decyclizing), EC 1.13.11.2
   H(+) + 2-Hydroxymuconate semialdehyde <=> H(+) + catechol + dioxygen  (intracellular)
   Genes: CLDAP_40990
   KEGG R00816

9. 2,3-dihydroxybenzenesulfonate 2,3-dioxygenase, EC 1.13.11.2
   H2O + 2,3-dihydroxybenzenesulfonate + dioxygen <=> 2 H(+) + (3E)-2-oxohex-3-enedioate + HSO(3)(-)  (intracellular)
   Genes: CLDAP_40990
   KEGG R07795